Cholesterol metabolism in Eubacterium rectale DSM 17629
Subsystem of AGORA2 Eubacterium rectale DSM 17629, a genome-scale metabolic model of Eubacterium rectale DSM 17629, version 2.01. It holds 4 reactions and 3 genes.

- Dimethylallyl diphosphate + Isopentenyl diphosphate => Geranyl diphosphate + Diphosphate in the cytosol. Dimethylallyltranstransferase (EC 2.5.1.1), encoded by unknown genes and EUR_17810. Rhea 22411; KEGG R01658; MetaNetX MNXR97512.
- Geranyl diphosphate + Isopentenyl diphosphate => Farnesyl diphosphate + Diphosphate in the cytosol. Geranyltranstransferase (EC 2.5.1.10), encoded by unknown genes and EUR_17810 and unknown gene. Rhea 19364; KEGG R02003; MetaNetX MNXR99634.
- Farnesyl diphosphate + Isopentenyl diphosphate => 2-trans,6-trans,10-trans-geranylgeranyl diphosphate(3-) + Diphosphate in the cytosol. Farnesyltranstransferase (EC 2.5.1.29), encoded by EUR_12300. MetaNetX MNXR55435.
- Farnesyl diphosphate + Isopentenyl diphosphate => Diphosphate + trans,trans,cis-Geranylgeranyl diphosphate in the cytosol. Farnesyltranstransferase (Trans, Trans, Cis-Geranylgeranyl Diphosphate-Generating) (EC 2.5.1.-), encoded by EUR_13530. MetaNetX MNXR99666.